C5-Branched dibasic acid metabolism - Selenomonas sp. TAMA-11512
KEGG pathway selm00660
Organism: Selenomonas sp. TAMA-11512 (Prokaryotes > Bacteria > other Bacillota > Selenomonas)
Projected from a reference pathway through KEGG orthologs, so not all of it need apply to this organism.
Only part of this genome's gene assignments is listed here.
Class: Metabolism > Carbohydrate metabolism

[Isoleucine biosynthesis, pyruvate => 2-oxobutanoate (module M00535, partly present)]
Step 1: Pyruvate => (R)-2-Methylmalate. Reaction R07399.
Step 2: (R)-2-Methylmalate <=> 2-Methylmaleate. (R)-2-Methylmalate <=> 2-Methylmaleate + H2O (R03896, EC 4.2.1.35). Catalysed by 3-isopropylmalate/(R)-2-methylmalate dehydratase large subunit: leuC (TAMA11512_10440); 3-isopropylmalate/(R)-2-methylmalate dehydratase small subunit: leuD (TAMA11512_10450).
Step 3: 2-Methylmaleate <=> D-erythro-3-Methylmalate. 2-Methylmaleate + H2O <=> D-erythro-3-Methylmalate (R03898, EC 4.2.1.35). Catalysed by 3-isopropylmalate/(R)-2-methylmalate dehydratase large subunit: leuC; 3-isopropylmalate/(R)-2-methylmalate dehydratase small subunit: leuD.
Step 4: D-erythro-3-Methylmalate <=> 2-Oxobutanoate. 2-Oxobutanoate + CO2 + NADH + H+ <=> D-erythro-3-Methylmalate + NAD+ (R00994, EC 1.1.1.85). Catalysed by 3-isopropylmalate dehydrogenase: leuB (TAMA11512_10460).

[Further reactions]
- Pyruvate => (S)-2-Acetolactate. (S)-2-Acetolactate + CO2 <=> 2 Pyruvate (R00226, EC 2.2.1.6). Catalysed by acetolactate synthase I/II/III large subunit: ilvB_1 (TAMA11512_05750), TAMA11512_10470, ilvB_2 (TAMA11512_21960); acetolactate synthase I/III small subunit: ilvN_1 (TAMA11512_05760), ilvN_2 (TAMA11512_10420).
- Itaconate <=> Itaconyl-CoA. ATP + Itaconate + CoA <=> ADP + Orthophosphate + Itaconyl-CoA (R02404, EC 6.2.1.5). Catalysed by succinyl-CoA synthetase alpha subunit: sucD (TAMA11512_17790); succinyl-CoA synthetase beta subunit: sucC (TAMA11512_17800).
